One subsystem of Genome-scale model of Yarrowia lipolytica W29 (yhong075-sketch/iyali26_gem), a genome-scale metabolic model of Yarrowia lipolytica: 10 reactions and 8 genes.

- ATP + PRPP => diphosphate + 5-phosphoribosyl-ATP + H+_p+1 in the cytoplasm. ATP phosphoribosyltransferase (EC 2.4.2.17), encoded by COBRAProtein191 [YALI1C06626g].
- H2O + L-histidinol phosphate + H+_p+1 => phosphate + L-histidinol in the cytoplasm. histidinol-phosphatase (EC 3.1.3.15), encoded by YALI1_E05963g [YALI1E05963g].
- H2O + 2 NAD + L-histidinol => 2 NADH + L-histidine + H+_p+1 in the cytoplasm. histidinol dehydrogenase (EC 1.1.1.23), encoded by COBRAProtein416 [YALI1A15879g].
- L-glutamate + 3-(imidazol-4-yl)-2-oxopropyl dihydrogen phosphate + 2 H+_p+1 => 2-oxoglutarate + L-histidinol phosphate in the cytoplasm. histidinol-phosphate transaminase (EC 2.6.1.9), encoded by COBRAProtein418 [YALI1E01793g].
- 5-[(5-phospho-1-deoxy-D-ribulos-1-ylamino)methylideneamino]-1-(5-phospho-D-ribosyl)imidazole-4-carboxamide + L-glutamine + 2 H+_p+1 => L-glutamate + AICAR + D-erythro-1-(imidazol-4-yl)glycerol 3-phosphate in the cytoplasm. Imidazole-glycerol-3-phosphate synthase (EC 2.4.2.-, 3.5.1.2), encoded by YALI1_C09467g [YALI1C09467g].
- D-erythro-1-(imidazol-4-yl)glycerol 3-phosphate => H2O + 3-(imidazol-4-yl)-2-oxopropyl dihydrogen phosphate + 2 H+_p+1 in the cytoplasm. imidazoleglycerol-phosphate dehydratase (EC 4.2.1.19), encoded by YALI1_E40305g [YALI1E40305g].
- H2O + 5-phosphoribosyl-ATP + 6 H+_p+1 => diphosphate + 1-(5-phosphoribosyl)-5'-AMP in the cytoplasm. phosphoribosyl-ATP pyrophosphatase (EC 3.6.1.31), encoded by COBRAProtein416 [YALI1A15879g].
- H2O + 1-(5-phosphoribosyl)-5'-AMP => 1-(5-phospho-D-ribosyl)-5-[(5-phospho-D-ribosylamino)methylideneamino]imidazole-4-carboxamide + 4 H+_p+1 in the cytoplasm. phosphoribosyl-AMP cyclohydrolase (EC 3.5.4.19), encoded by COBRAProtein416 [YALI1A15879g].
- 1-(5-phospho-D-ribosyl)-5-[(5-phospho-D-ribosylamino)methylideneamino]imidazole-4-carboxamide => 5-[(5-phospho-1-deoxy-D-ribulos-1-ylamino)methylideneamino]-1-(5-phospho-D-ribosyl)imidazole-4-carboxamide in the cytoplasm. 1-(5-phosphoribosyl)-5-[(5-phosphoribosylamino)methylideneamino)imidazole-4-carboxamide isomerase (EC 5.3.1.16), encoded by COBRAProtein7 [YALI1F07827g].
- S-adenosyl-L-methionine + L-histidine => S-adenosyl-L-homocysteine + N(pros)-methyl-L-histidine + H+_p+1 in the cytoplasm. hnRNP arginine N-methyltransferase (EC 2.1.1.-), encoded by YALI1_E21983g [YALI1E21983g].

Subsystem: Histidine metabolism